Pathway: Nitrogen cycle - Flagellimonas alginilytica
KEGG pathway faj01310
Organism: Flagellimonas alginilytica (Prokaryotes > Bacteria > Bacteroidota > Flagellimonas)
Derived from the reference map by orthology, which does not show that the pathway is active here.
Only part of this genome's gene assignments is listed here.
Class: Pathway map

[Reactions]
Nitrous oxide => Nitrogen. Nitrogen + 2 Ferricytochrome c + H2O <=> Nitrous oxide + 2 Ferrocytochrome c + 2 H+ (R02804, EC 1.7.2.4). Catalysed by nitrous-oxide reductase: nosZ (ABTP35_09785).
